Pathway: Ubiquinone and other terpenoid-quinone biosynthesis - Marinobacter sp. LQ44
KEGG pathway mlq00130
Organism: Marinobacter sp. LQ44 (Prokaryotes > Bacteria > other Gammaproteobacteria > Marinobacter)
Genes are placed on KEGG's reference pathway by orthology. The organism may not use every step.
Class: Metabolism > Metabolism of cofactors and vitamins

Ubiquinone biosynthesis, prokaryotes, chorismate (+ polyprenyl-PP) => ubiquinol (module M00117, complete in this genome)
1. Chorismate <=> 4-Hydroxybenzoate. 4-Hydroxybenzoate + Pyruvate <=> Chorismate (R01302, EC 4.1.3.40). Catalysed by chorismate lyase: ASQ50_12475.
2. 4-Hydroxybenzoate + all-trans-Polyprenyl diphosphate => 4-Hydroxy-3-polyprenylbenzoate. all-trans-Polyprenyl diphosphate + 4-Hydroxybenzoate <=> 4-Hydroxy-3-polyprenylbenzoate + Diphosphate (R05000, EC 2.5.1.39). Catalysed by 4-hydroxybenzoate polyprenyltransferase: ubiA (ASQ50_12470).
3. 4-Hydroxy-3-polyprenylbenzoate => 2-Polyprenylphenol. 2-Polyprenylphenol + CO2 <=> 4-Hydroxy-3-polyprenylbenzoate (R04985, EC 4.1.1.98). Catalysed by 4-hydroxy-3-polyprenylbenzoate decarboxylase: ASQ50_13620; flavin prenyltransferase: ASQ50_15895.
4. 2-Polyprenylphenol => 2-Polyprenyl-6-hydroxyphenol. 2-Polyprenylphenol + NADPH + H+ + Oxygen <=> 2-Polyprenyl-6-hydroxyphenol + NADP+ + H2O (R08768, EC 1.14.13.240). Catalysed by 2-polyprenylphenol 6-hydroxylase: ASQ50_08115.
5. 2-Polyprenyl-6-hydroxyphenol => 2-Polyprenyl-6-methoxyphenol. 2-Polyprenyl-6-hydroxyphenol + S-Adenosyl-L-methionine <=> 2-Polyprenyl-6-methoxyphenol + S-Adenosyl-L-homocysteine (R08769, EC 2.1.1.222). Catalysed by 2-polyprenyl-6-hydroxyphenyl methylase / 3-demethylubiquinone-9 3-methyltransferase: ASQ50_03730.
6. 2-Polyprenyl-6-methoxyphenol => 2-Methoxy-6-all-trans-polyprenyl-1,4-benzoquinol. 2-Polyprenyl-6-methoxyphenol + Oxygen <=> 2-Methoxy-6-all-trans-polyprenyl-1,4-benzoquinol + H2O (R12658, EC 1.14.13.-). Catalysed by 2-octaprenyl-6-methoxyphenol hydroxylase: ASQ50_08120.
7. 2-Methoxy-6-all-trans-polyprenyl-1,4-benzoquinol => 5-Methoxy-2-methyl-3-(all-trans-polyprenyl)benzene-1,4-diol. S-Adenosyl-L-methionine + 2-Methoxy-6-all-trans-polyprenyl-1,4-benzoquinol <=> S-Adenosyl-L-homocysteine + 5-Methoxy-2-methyl-3-(all-trans-polyprenyl)benzene-1,4-diol (R09737, EC 2.1.1.201). Catalysed by demethylmenaquinone methyltransferase / 2-methoxy-6-polyprenyl-1,4-benzoquinol methylase: ubiE (ASQ50_08070).
8. 5-Methoxy-2-methyl-3-(all-trans-polyprenyl)benzene-1,4-diol => 3-Demethylubiquinol. 5-Methoxy-2-methyl-3-(all-trans-polyprenyl)benzene-1,4-diol + Reduced acceptor + Oxygen <=> 3-Demethylubiquinol + Acceptor + H2O (R12067, EC 1.14.99.60). Catalysed by 3-demethoxyubiquinol 3-hydroxylase: ASQ50_12335.
9. 3-Demethylubiquinol => Ubiquinol. S-Adenosyl-L-methionine + 3-Demethylubiquinol <=> S-Adenosyl-L-homocysteine + Ubiquinol (R12657, EC 2.1.1.64). Catalysed by 2-polyprenyl-6-hydroxyphenyl methylase / 3-demethylubiquinone-9 3-methyltransferase: ASQ50_03730.

Ubiquinone biosynthesis, O2-independent, prokaryotes, chorismate (+ polyprenyl-PP) => ubiquinol (module M00989, complete in this genome)
1. Chorismate <=> 4-Hydroxybenzoate. Reaction R01302 (ASQ50_12475), as in step 1 of module M00117.
2. 4-Hydroxybenzoate + all-trans-Polyprenyl diphosphate => 4-Hydroxy-3-polyprenylbenzoate. Reaction R05000 (ubiA), as in step 2 of module M00117.
3. 4-Hydroxy-3-polyprenylbenzoate => 2-Polyprenylphenol. Reaction R04985 (ASQ50_13620, ASQ50_15895), as in step 3 of module M00117.
4. 2-Polyprenylphenol => 2-Polyprenyl-6-hydroxyphenol. 2-Polyprenylphenol + Prephenate + Acceptor <=> 2-Polyprenyl-6-hydroxyphenol + Phenylpyruvate + CO2 + Reduced acceptor (R13439, EC 1.97.1.15). Catalysed by 2-(all-trans-polyprenyl)phenol 6-hydroxylase (prephenate) UbiU: ASQ50_06760; 2-(all-trans-polyprenyl)phenol 6-hydroxylase (prephenate) UbiV: ASQ50_06755.
5. 2-Polyprenyl-6-hydroxyphenol => 2-Polyprenyl-6-methoxyphenol. Reaction R08769 (ASQ50_03730), as in step 5 of module M00117.
6. 2-Polyprenyl-6-methoxyphenol => 2-Methoxy-6-all-trans-polyprenyl-1,4-benzoquinol. 2-Polyprenyl-6-methoxyphenol + Prephenate + Acceptor <=> 2-Methoxy-6-all-trans-polyprenyl-1,4-benzoquinol + Phenylpyruvate + CO2 + Reduced acceptor (R13440, EC 1.97.1.15). Catalysed by 2-(all-trans-polyprenyl)phenol 6-hydroxylase (prephenate) UbiU: ASQ50_06760; 2-(all-trans-polyprenyl)phenol 6-hydroxylase (prephenate) UbiV: ASQ50_06755.
7. 2-Methoxy-6-all-trans-polyprenyl-1,4-benzoquinol => 5-Methoxy-2-methyl-3-(all-trans-polyprenyl)benzene-1,4-diol. Reaction R09737 (ubiE), as in step 7 of module M00117.
8. 5-Methoxy-2-methyl-3-(all-trans-polyprenyl)benzene-1,4-diol => 3-Demethylubiquinol. 5-Methoxy-2-methyl-3-(all-trans-polyprenyl)benzene-1,4-diol + Prephenate + Acceptor <=> 3-Demethylubiquinol + Phenylpyruvate + CO2 + Reduced acceptor (R13441, EC 1.97.1.15). Catalysed by 2-(all-trans-polyprenyl)phenol 6-hydroxylase (prephenate) UbiU: ASQ50_06760; 2-(all-trans-polyprenyl)phenol 6-hydroxylase (prephenate) UbiV: ASQ50_06755.
9. 3-Demethylubiquinol => Ubiquinol. Reaction R12657 (ASQ50_03730), as in step 9 of module M00117.

Further reactions
1,4-Dihydroxy-2-naphthoyl-CoA => 1,4-Dihydroxy-2-naphthoate. 1,4-Dihydroxy-2-naphthoyl-CoA + H2O <=> 1,4-Dihydroxy-2-naphthoate + CoA (R07262, EC 3.1.2.28). Catalysed by 1,4-dihydroxy-2-naphthoyl-CoA hydrolase: ASQ50_09570.
Demethylmenaquinol => Menaquinol. Demethylmenaquinol + S-Adenosyl-L-methionine <=> Menaquinol + S-Adenosyl-L-homocysteine (R09736, EC 2.1.1.163). Catalysed by demethylmenaquinone methyltransferase / 2-methoxy-6-polyprenyl-1,4-benzoquinol methylase: ubiE.
Phylloquinone => Phylloquinol. Phylloquinone + NADH + H+ <=> Phylloquinol + NAD+ (R03816, EC 1.6.5.2). Catalysed by NAD(P)H dehydrogenase (quinone): ASQ50_11135; NAD(P)H dehydrogenase (quinone): ASQ50_03520, ASQ50_07075.
Links 2-Polyprenyl-3-methyl-6-methoxy-1,4-benzoquinone and 2-Polyprenyl-3-methyl-5-hydroxy-6-methoxy-1,4-benzoquinone. 2-Polyprenyl-3-methyl-6-methoxy-1,4-benzoquinone + Reduced acceptor + Oxygen <=> 2-Polyprenyl-3-methyl-5-hydroxy-6-methoxy-1,4-benzoquinone + Acceptor + H2O (R08775, EC 1.14.13.-). Catalysed by 3-demethoxyubiquinol 3-hydroxylase: ASQ50_12335.
Menaquinone => Menaquinol. Menaquinone + H+ + NADH <=> Menaquinol + NAD+ (R02964, EC 1.6.5.2). Catalysed by NAD(P)H dehydrogenase (quinone): ASQ50_11135; NAD(P)H dehydrogenase (quinone): ASQ50_03520, ASQ50_07075.
4-Hydroxybenzoyl-CoA => 4-Hydroxybenzoate. 4-Hydroxybenzoyl-CoA + H2O <=> 4-Hydroxybenzoate + CoA (R01301, EC 3.1.2.23). Catalysed by 4-hydroxybenzoyl-CoA thioesterase: ASQ50_20260.
2-Polyprenyl-6-methoxyphenol + Oxygen <=> 2-Polyprenyl-6-methoxy-1,4-benzoquinone + H2O (R08773, EC 1.14.13.-). Catalysed by 2-octaprenyl-6-methoxyphenol hydroxylase: ASQ50_08120.
2-Polyprenyl-6-methoxy-1,4-benzoquinone + S-Adenosyl-L-methionine <=> 2-Polyprenyl-3-methyl-6-methoxy-1,4-benzoquinone + S-Adenosyl-L-homocysteine (R08774). Catalysed by demethylmenaquinone methyltransferase / 2-methoxy-6-polyprenyl-1,4-benzoquinol methylase: ubiE.

Other genes on the map
ASQ50_06665: sterol-binding protein [K24843]

Modules complete in this genome
Ubiquinone biosynthesis, prokaryotes, chorismate (+ polyprenyl-PP) => ubiquinol (M00117)
Ubiquinone biosynthesis, O2-independent, prokaryotes, chorismate (+ polyprenyl-PP) => ubiquinol (M00989)
